iHN637 (SBRG/bigg_models_data): Phenylalanine, tyrosine and tryptophan biosynthesis
Organism: an organism or community that the file does not name
15 reactions and 17 genes.

- D-Erythrose 4-phosphate + H2O + Phosphoenolpyruvate → 2-Dehydro-3-deoxy-D-arabino-heptonate 7-phosphate + Phosphate in the cytosol. 3-deoxy-D-arabino-heptulosonate 7-phosphate synthetase (EC 2.5.1.54), encoded by CLJU_c14780 or CLJU_c29180.
- 2-Dehydro-3-deoxy-D-arabino-heptonate 7-phosphate → 3-Dehydroquinate + Phosphate in the cytosol. 3-dehydroquinate synthase (EC 4.2.3.4), encoded by CLJU_c29160.
- 3-Dehydroquinate ⇌ 3-Dehydroshikimate + H2O in the cytosol. 3-dehydroquinate dehydratase, encoded by CLJU_c28760.
- 3-Dehydroshikimate + H+ + NADPH ⇌ NADP+ + Shikimate in the cytosol. shikimate dehydrogenase (EC 1.1.1.25, 1.1.1.282), encoded by CLJU_c28750 or CLJU_c29120.
- ATP + Shikimate → ADP + H+ + Shikimate 5-phosphate in the cytosol. shikimate kinase (EC 2.7.1.71), encoded by CLJU_c29110.
- Phosphoenolpyruvate + Shikimate 5-phosphate ⇌ 5-O-(1-Carboxyvinyl)-3-phosphoshikimate + Phosphate in the cytosol. 3-phosphoshikimate 1-carboxyvinyltransferase (EC 2.5.1.19), encoded by CLJU_c29150.
- 5-O-(1-Carboxyvinyl)-3-phosphoshikimate → chorismate + Phosphate in the cytosol. chorismate synthase (EC 4.2.3.5), encoded by CLJU_c29140.
- chorismate + L-Glutamine → Anthranilate + L-Glutamate + H+ + Pyruvate in the cytosol. anthranilate synthase (EC 4.1.3.27), encoded by CLJU_c16070 and CLJU_c16080.
- Anthranilate + 5-Phospho-alpha-D-ribose 1-diphosphate → Diphosphate + N-(5-Phospho-D-ribosyl)anthranilate in the cytosol. anthranilate phosphoribosyltransferase (EC 2.4.2.18), encoded by CLJU_c16090.
- N-(5-Phospho-D-ribosyl)anthranilate ⇌ 1-(2-Carboxyphenylamino)-1-deoxy-D-ribulose 5-phosphate in the cytosol. phosphoribosylanthranilate isomerase (EC 5.3.1.24), encoded by CLJU_c16110.
- 1-(2-Carboxyphenylamino)-1-deoxy-D-ribulose 5-phosphate + H+ → C'-(3-Indolyl)-glycerol 3-phosphate + CO2 + H2O in the cytosol. indole-3-glycerol-phosphate synthase (EC 4.1.1.48), encoded by CLJU_c16100.
- chorismate + Ammonium → Anthranilate + H+ + H2O + Pyruvate in the cytosol. anthranilate synthase 2 (EC 4.1.3.27), encoded by CLJU_c16070 and CLJU_c16080.
- chorismate → Prephenate in the cytosol. chorismate mutase (EC 5.4.99.5), encoded by CLJU_c29180 or CLJU_c29130.
- NAD+ + Prephenate → 3-(4-Hydroxyphenyl)pyruvate + CO2 + NADH in the cytosol. prephenate dehydrogenase (EC 1.3.1.12), encoded by CLJU_c29170.
- H+ + Prephenate → CO2 + H2O + Phenylpyruvate in the cytosol. prephenate dehydratase (EC 4.2.1.51, 4.2.1.91), encoded by CLJU_c29130 or CLJU_c25500.